Pathway: Riboflavin metabolism - Streptococcus pneumoniae TCH8431/19A (serotype 19A)
KEGG pathway snc00740
Organism: Streptococcus pneumoniae TCH8431/19A (serotype 19A) (Prokaryotes > Bacteria > Bacilli > Streptococcus)
Projected from a reference pathway through KEGG orthologs, so not all of it need apply to this organism.
Only part of this genome's gene assignments is listed here.
Class: Metabolism > Metabolism of cofactors and vitamins

## Riboflavin biosynthesis, plants and bacteria, GTP => riboflavin/FMN/FAD (module M00125, complete in this genome)
1. GTP => 2,5-Diamino-6-(5-phospho-D-ribosylamino)pyrimidin-4(3H)-one. GTP + 4 H2O <=> Formate + 2,5-Diamino-6-(5-phospho-D-ribosylamino)pyrimidin-4(3H)-one + 2 Orthophosphate (R00425, EC 3.5.4.25). Catalysed by 3,4-dihydroxy 2-butanone 4-phosphate synthase / GTP cyclohydrolase II: ribB (HMPREF0837_10476).
2. 2,5-Diamino-6-(5-phospho-D-ribosylamino)pyrimidin-4(3H)-one => 5-Amino-6-(5'-phosphoribosylamino)uracil. 2,5-Diamino-6-(5-phospho-D-ribosylamino)pyrimidin-4(3H)-one + H2O <=> 5-Amino-6-(5'-phosphoribosylamino)uracil + Ammonia (R03459, EC 3.5.4.26). Catalysed by diaminohydroxyphosphoribosylaminopyrimidine deaminase / 5-amino-6-(5-phosphoribosylamino)uracil reductase: ribD (HMPREF0837_10478).
3. 5-Amino-6-(5'-phosphoribosylamino)uracil => 5-Amino-6-(5'-phospho-D-ribitylamino)uracil. 5-Amino-6-(5'-phospho-D-ribitylamino)uracil + NADP+ <=> 5-Amino-6-(5'-phosphoribosylamino)uracil + NADPH + H+ (R03458, EC 1.1.1.193). Catalysed by diaminohydroxyphosphoribosylaminopyrimidine deaminase / 5-amino-6-(5-phosphoribosylamino)uracil reductase: ribD.
4. 5-Amino-6-(5'-phospho-D-ribitylamino)uracil => 5-Amino-6-(1-D-ribitylamino)uracil. 5-Amino-6-(5'-phospho-D-ribitylamino)uracil + H2O <=> 5-Amino-6-(1-D-ribitylamino)uracil + Orthophosphate (R07280, EC 3.1.3.104). Catalysed by 5-amino-6-(5-phospho-D-ribitylamino)uracil phosphatase: HMPREF0837_10602.
5. New starting compound: D-Ribulose 5-phosphate => L-3,4-Dihydroxybutan-2-one 4-phosphate. D-Ribulose 5-phosphate <=> L-3,4-Dihydroxybutan-2-one 4-phosphate + Formate (R07281, EC 4.1.99.12). Catalysed by 3,4-dihydroxy 2-butanone 4-phosphate synthase / GTP cyclohydrolase II: ribB.
6. 5-Amino-6-(1-D-ribitylamino)uracil + L-3,4-Dihydroxybutan-2-one 4-phosphate => 6,7-Dimethyl-8-(D-ribityl)lumazine. 5-Amino-6-(1-D-ribitylamino)uracil + L-3,4-Dihydroxybutan-2-one 4-phosphate <=> 6,7-Dimethyl-8-(D-ribityl)lumazine + 2 H2O + Orthophosphate (R04457, EC 2.5.1.78). Catalysed by 6,7-dimethyl-8-ribityllumazine synthase: ribH (HMPREF0837_10475).
7. 6,7-Dimethyl-8-(D-ribityl)lumazine => Riboflavin. 2 6,7-Dimethyl-8-(D-ribityl)lumazine <=> Riboflavin + 5-Amino-6-(1-D-ribitylamino)uracil (R00066, EC 2.5.1.9). Catalysed by riboflavin synthase: ribE (HMPREF0837_10477).
8. Riboflavin => FMN. ATP + Riboflavin <=> ADP + FMN (R00549, EC 2.7.1.26). Catalysed by riboflavin kinase / FMN adenylyltransferase: ribF (HMPREF0837_11371).
9. FMN => FAD. ATP + FMN <=> Diphosphate + FAD (R00161, EC 2.7.7.2). Catalysed by riboflavin kinase / FMN adenylyltransferase: ribF.

## Further reactions
- Dimethylallyl diphosphate => Dimethylallyl phosphate. Dimethylallyl diphosphate + H2O <=> Dimethylallyl phosphate + Orthophosphate (R12896, EC 3.6.1.-). Catalysed by ADP-ribose diphosphatase: HMPREF0837_11499.
- Prenol => Dimethylallyl phosphate. Prenol + ATP <=> Dimethylallyl phosphate + ADP (R12897, EC 2.7.1.-). Catalysed by hydroxyethylthiazole kinase: thiM (HMPREF0837_11001), HMPREF0837_11008.

## Modules complete in this genome
- Riboflavin biosynthesis, plants and bacteria, GTP => riboflavin/FMN/FAD (M00125)
